Beta-alanine metabolism in Staphylococcus aureus M1198
Subsystem of AGORA2 Staphylococcus aureus M1198, a genome-scale metabolic model of Staphylococcus aureus M1198, version 2.01. It holds 4 reactions and 3 genes.

reaction | equation | compartment | EC | gene rule | PMID
Aminobutyraldehyde Dehydrogenase | 4-Aminobutanal + H2O + NAD+ -> 4-Aminobutanoate + 2 H+ + NADH | cytosol | 1.2.1.-, 1.2.1.19, 1.2.1.3 | U73_RS09445 or U73_RS10365 | -
4-Aminobutyraldehyde:nad[c]+ oxidoreductase | 4-Aminobutanal + H2O + NADP+ <-> 4-Aminobutanoate + 2 H+ + NADPH | cytosol | 1.2.1.3 | U73_RS10365 or U73_RS09445 | -
Aspartate 1-Decarboxylase | L-aspartate + H+ -> beta-alanine + CO2 | cytosol | 4.1.1.11, 4.1.1.15 | 1158474.3.1715.peg | -
Beta-Aminopropion Aldehyde:NAD+ Oxidoreductase | beta-Aminopropion aldehyde + H2O + NAD+ -> beta-alanine + 2 H+ + NADH | cytosol | - | U73_RS09445 or U73_RS10365 | -